One subsystem of L_lactis_NZ9000 (DriesClose/Validation-PaRMMoSaHN), a genome-scale metabolic model of an organism or community that the file does not name: 12 reactions and 3 genes.

1. 2-phospho-D-glycerate hydro-lyase (phosphoenolpyruvate-forming), EC 4.2.1.11
   2-Phospho-D-glycerate <-> H2O + Phosphoenolpyruvate  (cytosol)
   Genes: KDHFCO_03280

2. ATP:pyruvate 2-O-phosphotransferase, EC 2.7.1.40
   H+ + ADP + Phosphoenolpyruvate -> Pyruvate + ATP  (cytosol)
   Genes: KDHFCO_05865

3. pyruvate ferredoxin oxidoreductase, EC 1.2.7.1
   H+ + CO2 + Acetyl-CoA + 2 Reducedferredoxin <-> Pyruvate + CoA + 2 Oxidizedferredoxin  (cytosol)

4. GTP:pyruvate 2-O-phosphotransferase, EC 2.7.1.40
   H+ + Phosphoenolpyruvate + GDP -> Pyruvate + GTP  (cytosol)
   Genes: KDHFCO_05865

5. CTP:pyruvate 2-O-phosphotransferase, EC 2.7.1.40
   H+ + Phosphoenolpyruvate + CDP -> Pyruvate + CTP  (cytosol)
   Genes: KDHFCO_05865

6. UTP:pyruvate 2-O-phosphotransferase, EC 2.7.1.40
   H+ + UDP + Phosphoenolpyruvate -> Pyruvate + UTP  (cytosol)
   Genes: KDHFCO_05865

7. ITP:pyruvate 2-O-phosphotransferase, EC 2.7.1.40
   H+ + Phosphoenolpyruvate + IDP -> Pyruvate + ITP  (cytosol)
   Genes: KDHFCO_05865

8. dATP:pyruvate 2-O-phosphotransferase, EC 2.7.1.40
   H+ + Phosphoenolpyruvate + dADP -> Pyruvate + dATP  (cytosol)
   Genes: KDHFCO_05865

9. dGTP:pyruvate 2-O-phosphotransferase, EC 2.7.1.40
   H+ + Phosphoenolpyruvate + dGDP -> Pyruvate + dGTP  (cytosol)
   Genes: KDHFCO_05865

10. NTP:pyruvate O2-phosphotransferase, EC 2.7.1.40
   H+ + Phosphoenolpyruvate + NDP -> Pyruvate + NTP  (cytosol)
   Genes: KDHFCO_05865

11. D-gluconate hydro-lyase (2-dehydro-3-deoxy-D-gluconate-forming), EC 4.2.1.140, 4.2.1.39
   GLCN -> H2O + 2-keto-3-deoxygluconate  (cytosol)
   Genes: KDHFCO_06695

12. 3-Phospho-D-erythronate hydro-lyase, EC 4.2.1.11
   3-Phospho-D-erythronate <-> H2O + Phosphoenol-4-deoxy-3-tetrulosonate  (cytosol)
   Genes: KDHFCO_03280

Subsystem: Entner-Doudoroff pathway II (non-phosphorylative)